Tyrosine metabolism - Stenotrophomonas maltophilia R551-3
KEGG pathway smt00350
Organism: Stenotrophomonas maltophilia R551-3 (Prokaryotes > Bacteria > other Gammaproteobacteria > Stenotrophomonas)
The steps and any description are KEGG's general ones. This genome's genes are matched to them by orthology.
Class: Metabolism > Amino acid metabolism

## Tyrosine degradation, tyrosine => homogentisate (module M00044, complete in this genome)
(1) L-Tyrosine <=> 3-(4-Hydroxyphenyl)pyruvate. L-Tyrosine + 2-Oxoglutarate <=> 3-(4-Hydroxyphenyl)pyruvate + L-Glutamate (R00734, EC 2.6.1.57, 2.6.1.9). Catalysed by histidinol-phosphate aminotransferase: Smal_1758, Smal_2584; aromatic-amino-acid transaminase: Smal_0021.
(2) 3-(4-Hydroxyphenyl)pyruvate => Homogentisate. 3-(4-Hydroxyphenyl)pyruvate + Oxygen <=> Homogentisate + CO2 (R02521, EC 1.13.11.27). Catalysed by 4-hydroxyphenylpyruvate dioxygenase: Smal_3739.
(3) Homogentisate => 4-Maleylacetoacetate. Homogentisate + Oxygen <=> 4-Maleylacetoacetate (R02519, EC 1.13.11.5). Catalysed by homogentisate 1,2-dioxygenase: Smal_3738.
(4) 4-Maleylacetoacetate <=> 4-Fumarylacetoacetate (R03181, EC 5.2.1.2). Catalysed by maleylacetoacetate isomerase: Smal_0482.
(5) 4-Fumarylacetoacetate => Acetoacetate + Fumarate. Acetoacetate + Fumarate <=> 4-Fumarylacetoacetate + H2O (R01364, EC 3.7.1.2). Catalysed by fumarylacetoacetate (FAA) hydrolase: Smal_0481.

## Further reactions
* 3-Fumarylpyruvate => Pyruvate + Fumarate. 3-Fumarylpyruvate + H2O <=> Fumarate + Pyruvate (R01085, EC 3.7.1.20). Catalysed by fumarylpyruvate hydrolase: Smal_3195.
* 4-Hydroxyphenylacetaldehyde => 4-Hydroxyphenylethanol. 4-Hydroxyphenylethanol + NAD+ <=> 4-Hydroxyphenylacetaldehyde + NADH + H+ (R04304, EC 1.1.1.90). Catalysed by aryl-alcohol dehydrogenase: Smal_3489.
* Succinate semialdehyde => Succinate. Succinate semialdehyde + NAD+ + H2O <=> Succinate + NADH + H+ (R00713, EC 1.2.1.16). Catalysed by succinate-semialdehyde dehydrogenase / glutarate-semialdehyde dehydrogenase: Smal_1346.
* Succinate semialdehyde => Succinate. Succinate semialdehyde + NADP+ + H2O <=> Succinate + NADPH + H+ (R00714, EC 1.2.1.16, 1.2.1.79). Catalysed by succinate-semialdehyde dehydrogenase / glutarate-semialdehyde dehydrogenase: Smal_1346.
* 3,4-Dihydroxyphenylethyleneglycol <=> 3,4-Dihydroxymandelaldehyde. 3,4-Dihydroxyphenylethyleneglycol + NAD+ <=> 3,4-Dihydroxymandelaldehyde + NADH + H+ (R04880, EC 1.1.1.1). Catalysed by S-(hydroxymethyl)glutathione dehydrogenase / alcohol dehydrogenase: Smal_3387; alcohol dehydrogenase, propanol-preferring: Smal_0028.

## Modules complete in this genome
* Tyrosine degradation, tyrosine => homogentisate (M00044)
